Beta-alanine metabolism in Streptococcus agalactiae GB00900
Subsystem of AGORA2 Streptococcus agalactiae GB00900, a genome-scale metabolic model of Streptococcus agalactiae GB00900, version 2.01. It holds 7 reactions and 11 genes.

1. Aminobutyraldehyde Dehydrogenase (ABUTD), EC 1.2.1.-, 1.2.1.19, 1.2.1.3
   4-Aminobutanal + H2O + NAD+ => 4-Aminobutanoate + 2 H+ + NADH  (cytosol)
   Genes: WP_000323650.1 or (WP_000542446.1 or SAG0352_RS0103875)
   Rhea 19108; KEGG R02549; MetaNetX MNXR95191

2. 4-Aminobutyraldehyde:nad[c]+ oxidoreductase (ABUTR), EC 1.2.1.3
   4-Aminobutanal + H2O + NADP+ <=> 4-Aminobutanoate + 2 H+ + NADPH  (cytosol)
   Genes: WP_000323650.1
   MetaNetX MNXR14923

3. beta-Alanyl-CoA cmmonia-lyase (BACOAAL)
   beta-Alanyl-CoA <=> H+ + Ammonium + acryloyl-CoA(4-)  (cytosol)
   Genes: WP_000164582.1 or SAG0352_RS0110520

4. beta-Alanyl-N(pai)-methyl-L-histidine hydrolase (BAMHH)
   Anserine + H2O <=> 3-Methylhistidine + beta-alanine  (cytosol)
   Genes: SAG0352_RS0100780

5. N-(D-1-carboxyethyl)-beta-alanine:NAD+ oxidoreductase(beta-alanine-forming) (CEBALAOR)
   beta-Alanopine + H2O + NAD+ <=> beta-alanine + H+ + NADH + Pyruvate  (cytosol)
   Genes: SAG0352_RS0102300 or WP_000358398.1 or QOR44_RS06445 [WP_000166043.1]

6. N-Acetyl-beta-alanine amidohydrolase (NABALAAH)
   H2O + N-Acetyl-beta-alanine <=> Acetate + beta-alanine  (cytosol)
   Genes: SAG0352_RS0104635 or nagA [WP_000170470.1]

7. Beta-Aminopropion Aldehyde:NAD+ Oxidoreductase (BAMPPALDOX)
   beta-Aminopropion aldehyde + H2O + NAD+ => beta-alanine + 2 H+ + NADH  (cytosol)
   Genes: WP_000323650.1
   MetaNetX MNXR95891